The Consensus Genome-Scale Metabolic Model of Yeast (hongzhonglu/digital_cell_course): Glycerolipid metabolism
Organism: Saccharomyces cerevisiae S288C
116 reactions and 24 genes.

- D-glyceraldehyde + H+ + NADPH => glycerol + NADP(+) in the cytoplasm. alcohol dehydrogenase (glycerol, NADP) (EC 1.1.1.-, 1.1.1.21), encoded by YPR1 or GRE3. PMID 12210903.
- ATP + glycerone => ADP + dihydroxyacetone phosphate + H+ in the cytoplasm. dihydroxyacetone kinase (EC 2.7.1.28, 2.7.1.29), encoded by DAK2 or DAK1.
- glycerol 3-phosphate + H2O => glycerol + phosphate in the cytoplasm. glycerol-3-phosphatase (EC 3.1.3.21), encoded by GPP2 or GPP1.
- 2 H+ + palmitoyl-CoA + glycerol 3-phosphate => coenzyme A + 1-acyl-sn-glycerol 3-phosphate (16:0) in the endoplasmic reticulum membrane. glycerol-3-phosphate acyltransferase (16:0), ER membrane (EC 2.3.1.15, 2.3.1.42), encoded by SCT1 or GPT2. PMID 22345606. model.S(1281,1000) curated (PR #222)
- palmitoleoyl-CoA(4-) + 1-acyl-sn-glycerol 3-phosphate (16:0) => coenzyme A + phosphatidate (1-16:0, 2-16:1) in the endoplasmic reticulum membrane. 1-acyl-sn-glycerol-3-phosphate acyltransferase (1-16:0, 2-16:1), ER membrane (EC 2.3.1.23, 2.3.1.51), encoded by ALE1. PMID 22345606.
- oleoyl-CoA + 1-acyl-sn-glycerol 3-phosphate (16:0) => coenzyme A + phosphatidate (1-16:0, 2-18:1) in the endoplasmic reticulum membrane. 1-acyl-sn-glycerol-3-phosphate acyltransferase (1-16:0, 2-18:1), ER membrane (EC 2.3.1.23, 2.3.1.51), encoded by SLC1 or ALE1. PMID 22345606.
- 2 H+ + palmitoleoyl-CoA(4-) + glycerol 3-phosphate => coenzyme A + 1-acyl-sn-glycerol 3-phosphate (16:1) in the endoplasmic reticulum membrane. glycerol-3-phosphate acyltransferase (16:1), ER membrane (EC 2.3.1.15, 2.3.1.42), encoded by SCT1 or GPT2. PMID 22345606. model.S(1281,1001) curated (PR #222)
- palmitoleoyl-CoA(4-) + 1-acyl-sn-glycerol 3-phosphate (16:1) => coenzyme A + phosphatidate (1-16:1, 2-16:1) in the endoplasmic reticulum membrane. 1-acyl-sn-glycerol-3-phosphate acyltransferase (1-16:1, 2-16:1), ER membrane (EC 2.3.1.23, 2.3.1.51), encoded by ALE1. PMID 22345606.
- H2O + phosphatidate (1-16:1, 2-16:1) => 2 H+ + phosphate + diglyceride (1-16:1, 2-16:1) in the endoplasmic reticulum membrane. PA phosphatase (1-16:1, 2-16:1), ER membrane (EC 3.1.3.4), encoded by PAH1. PMID 22345606. model.S(1281,1038) curated (PR #222)
- palmitoleoyl-CoA(4-) + diglyceride (1-16:1, 2-16:1) => coenzyme A + triglyceride (1-16:1, 2-16:1, 3-16:1) in the endoplasmic reticulum membrane. diacylglycerol acyltransferase (1-16:1, 2-16:1, 3-16:1), ER membrane (EC 2.3.1.20, 2.3.1.22, 2.3.1.26), encoded by ARE1 or ARE2 or DGA1. PMID 22345606.
- stearoyl-CoA + diglyceride (1-16:1, 2-16:1) => coenzyme A + triglyceride (1-16:1, 2-16:1, 3-18:0) in the endoplasmic reticulum membrane. diacylglycerol acyltransferase (1-16:1, 2-16:1, 3-18:0), ER membrane (EC 2.3.1.20, 2.3.1.22, 2.3.1.26), encoded by ARE1 or ARE2 or DGA1. PMID 22345606.
- oleoyl-CoA + 1-acyl-sn-glycerol 3-phosphate (16:1) => coenzyme A + phosphatidate (1-16:1, 2-18:1) in the endoplasmic reticulum membrane. 1-acyl-sn-glycerol-3-phosphate acyltransferase (1-16:1, 2-18:1), ER membrane (EC 2.3.1.23, 2.3.1.51), encoded by SLC1 or ALE1. PMID 22345606.
- 2 H+ + stearoyl-CoA + glycerol 3-phosphate => coenzyme A + 1-acyl-sn-glycerol 3-phosphate (18:0) in the endoplasmic reticulum membrane. glycerol-3-phosphate acyltransferase (18:0), ER membrane (EC 2.3.1.15, 2.3.1.42), encoded by GPT2. PMID 22345606. model.S(1281,1002) curated (PR #222)
- palmitoleoyl-CoA(4-) + 1-acyl-sn-glycerol 3-phosphate (18:0) => coenzyme A + phosphatidate (1-18:0, 2-16:1) in the endoplasmic reticulum membrane. 1-acyl-sn-glycerol-3-phosphate acyltransferase (1-18:0, 2-16:1), ER membrane (EC 2.3.1.23, 2.3.1.51), encoded by ALE1. PMID 22345606.
- oleoyl-CoA + 1-acyl-sn-glycerol 3-phosphate (18:0) => coenzyme A + phosphatidate (1-18:0, 2-18:1) in the endoplasmic reticulum membrane. 1-acyl-sn-glycerol-3-phosphate acyltransferase (1-18:0, 2-18:1), ER membrane (EC 2.3.1.23, 2.3.1.51), encoded by SLC1 or ALE1. PMID 22345606.
- palmitoleoyl-CoA(4-) + 1-acyl-sn-glycerol 3-phosphate (18:1) => coenzyme A + phosphatidate (1-18:1, 2-16:1) in the endoplasmic reticulum membrane. 1-acyl-sn-glycerol-3-phosphate acyltransferase (1-18:1, 2-16:1), ER membrane (EC 2.3.1.23, 2.3.1.51), encoded by ALE1. PMID 22345606.
- oleoyl-CoA + 1-acyl-sn-glycerol 3-phosphate (18:1) => coenzyme A + phosphatidate (1-18:1, 2-18:1) in the endoplasmic reticulum membrane. 1-acyl-sn-glycerol-3-phosphate acyltransferase (1-18:1, 2-18:1), ER membrane (EC 2.3.1.23, 2.3.1.51), encoded by SLC1 or ALE1. PMID 22345606.
- oleoyl-CoA + 1-acyl-sn-glycerol 3-phosphate (16:0) => coenzyme A + phosphatidate (1-16:0, 2-18:1) in the lipid particle. 1-acyl-sn-glycerol-3-phosphate acyltransferase (1-16:0, 2-18:1), lipid particle (EC 2.3.1.51, 3.1.1.3), encoded by SLC1 or TGL4 or TGL5. PMID 22345606.
- oleoyl-CoA + 1-acyl-sn-glycerol 3-phosphate (16:1) => coenzyme A + phosphatidate (1-16:1, 2-18:1) in the lipid particle. 1-acyl-sn-glycerol-3-phosphate acyltransferase (1-16:1, 2-18:1), lipid particle (EC 2.3.1.51, 3.1.1.3), encoded by SLC1 or TGL4 or TGL5. PMID 22345606.
- oleoyl-CoA + 1-acyl-sn-glycerol 3-phosphate (18:0) => coenzyme A + phosphatidate (1-18:0, 2-18:1) in the lipid particle. 1-acyl-sn-glycerol-3-phosphate acyltransferase (1-18:0, 2-18:1), lipid particle (EC 2.3.1.51, 3.1.1.3), encoded by SLC1 or TGL4 or TGL5. PMID 22345606.
- oleoyl-CoA + 1-acyl-sn-glycerol 3-phosphate (18:1) => coenzyme A + phosphatidate (1-18:1, 2-18:1) in the lipid particle. 1-acyl-sn-glycerol-3-phosphate acyltransferase (1-18:1, 2-18:1), lipid particle (EC 2.3.1.51, 3.1.1.3), encoded by SLC1 or TGL4 or TGL5. PMID 22345606.
- H2O + 1-acyl-sn-glycerol 3-phosphate (16:0) => phosphate + 2 H+ + 1-monoglyceride (16:0) in the vacuolar membrane. lysoPA phosphatase (16:0), vacuolar membrane (EC 3.1.3.4, 3.1.3.81), encoded by DPP1. PMID 22345606. model.S(1658,1918) curated (PR #222)
- H2O + 1-acyl-sn-glycerol 3-phosphate (16:1) => phosphate + 2 H+ + 1-monoglyceride (16:1) in the vacuolar membrane. lysoPA phosphatase (16:1), vacuolar membrane (EC 3.1.3.4, 3.1.3.81), encoded by DPP1. PMID 22345606. model.S(1658,1919) curated (PR #222)
- H2O + 1-acyl-sn-glycerol 3-phosphate (18:0) => phosphate + 2 H+ + 1-monoglyceride (18:0) in the vacuolar membrane. lysoPA phosphatase (18:0), vacuolar membrane (EC 3.1.3.4, 3.1.3.81), encoded by DPP1. PMID 22345606. model.S(1658,1920) curated (PR #222)
- H2O + 1-acyl-sn-glycerol 3-phosphate (18:1) => phosphate + 2 H+ + 1-monoglyceride (18:1) in the vacuolar membrane. lysoPA phosphatase (18:1), vacuolar membrane (EC 3.1.3.4, 3.1.3.81), encoded by DPP1. PMID 22345606. model.S(1658,1921) curated (PR #222)
- H2O + 1-acyl-sn-glycerol 3-phosphate (16:0) => phosphate + 2 H+ + 1-monoglyceride (16:0) in the Golgi membrane. lysoPA phosphatase (16:0), Golgi membrane (EC 3.1.3.-, 3.1.3.4), encoded by LPP1. PMID 22345606. model.S(1640,1922) curated (PR #222)
- H2O + 1-acyl-sn-glycerol 3-phosphate (16:1) => phosphate + 2 H+ + 1-monoglyceride (16:1) in the Golgi membrane. lysoPA phosphatase (16:1), Golgi membrane (EC 3.1.3.-, 3.1.3.4), encoded by LPP1. PMID 22345606. model.S(1640,1923) curated (PR #222)
- H2O + 1-acyl-sn-glycerol 3-phosphate (18:0) => phosphate + 2 H+ + 1-monoglyceride (18:0) in the Golgi membrane. lysoPA phosphatase (18:0), Golgi membrane (EC 3.1.3.-, 3.1.3.4), encoded by LPP1. PMID 22345606. model.S(1640,1924) curated (PR #222)
- H2O + 1-acyl-sn-glycerol 3-phosphate (18:1) => phosphate + 2 H+ + 1-monoglyceride (18:1) in the Golgi membrane. lysoPA phosphatase (18:1), Golgi membrane (EC 3.1.3.-, 3.1.3.4), encoded by LPP1. PMID 22345606. model.S(1640,1925) curated (PR #222)
- triglyceride (1-16:0, 2-16:1, 3-16:0) + H2O => H+ + palmitate + diglyceride (1-16:0, 2-16:1) in the lipid particle. TAG lipase (1-16:0, 2-16:1, 3-16:0), lipid particle (EC 3.1.1.-, 3.1.1.3), encoded by LDH1 or TGL4 or TGL3 or TGL5 or ATG15. PMID 22345606.
- triglyceride (1-16:0, 2-16:1, 3-16:1) + H2O => H+ + palmitoleate + diglyceride (1-16:0, 2-16:1) in the lipid particle. TAG lipase (1-16:0, 2-16:1, 3-16:1), lipid particle (EC 3.1.1.-, 3.1.1.3), encoded by LDH1 or TGL4 or TGL3 or TGL5. PMID 22345606.
- triglyceride (1-16:0, 2-16:1, 3-18:0) + H2O => H+ + stearate + diglyceride (1-16:0, 2-16:1) in the lipid particle. TAG lipase (1-16:0, 2-16:1, 3-18:0), lipid particle (EC 3.1.1.-, 3.1.1.3), encoded by LDH1 or TGL4 or TGL3 or TGL5. PMID 22345606.
- triglyceride (1-16:0, 2-16:1, 3-18:1) + H2O => H+ + oleate + diglyceride (1-16:0, 2-16:1) in the lipid particle. TAG lipase (1-16:0, 2-16:1, 3-18:1), lipid particle (EC 3.1.1.-, 3.1.1.3), encoded by LDH1 or TGL4 or TGL3 or TGL5. PMID 22345606.
- triglyceride (1-16:1, 2-16:1, 3-16:0) + H2O => H+ + palmitate + diglyceride (1-16:1, 2-16:1) in the lipid particle. TAG lipase (1-16:1, 2-16:1, 3-16:0), lipid particle (EC 3.1.1.-, 3.1.1.3), encoded by LDH1 or TGL4 or TGL3 or TGL5. PMID 22345606.
- triglyceride (1-16:1, 2-16:1, 3-16:1) + H2O => H+ + palmitoleate + diglyceride (1-16:1, 2-16:1) in the lipid particle. TAG lipase (1-16:1, 2-16:1, 3-16:1), lipid particle (EC 3.1.1.-, 3.1.1.3), encoded by LDH1 or TGL4 or TGL3 or TGL5. PMID 22345606.
- triglyceride (1-16:1, 2-16:1, 3-18:0) + H2O => H+ + stearate + diglyceride (1-16:1, 2-16:1) in the lipid particle. TAG lipase (1-16:1, 2-16:1, 3-18:0), lipid particle (EC 3.1.1.-, 3.1.1.3), encoded by LDH1 or TGL4 or TGL3 or TGL5. PMID 22345606.
- triglyceride (1-16:1, 2-16:1, 3-18:1) + H2O => H+ + oleate + diglyceride (1-16:1, 2-16:1) in the lipid particle. TAG lipase (1-16:1, 2-16:1, 3-18:1), lipid particle (EC 3.1.1.-, 3.1.1.3), encoded by LDH1 or TGL4 or TGL3 or TGL5. PMID 22345606.
- triglyceride (1-18:0, 2-16:1, 3-16:0) + H2O => H+ + palmitate + diglyceride (1-18:0, 2-16:1) in the lipid particle. TAG lipase (1-18:0, 2-16:1, 3-16:0), lipid particle (EC 3.1.1.-, 3.1.1.3), encoded by LDH1 or TGL4 or TGL3 or TGL5. PMID 22345606.
- triglyceride (1-18:0, 2-16:1, 3-16:1) + H2O => H+ + palmitoleate + diglyceride (1-18:0, 2-16:1) in the lipid particle. TAG lipase (1-18:0, 2-16:1, 3-16:1), lipid particle (EC 3.1.1.-, 3.1.1.3), encoded by LDH1 or TGL4 or TGL3 or TGL5. PMID 22345606.
- triglyceride (1-18:0, 2-16:1, 3-18:0) + H2O => H+ + stearate + diglyceride (1-18:0, 2-16:1) in the lipid particle. TAG lipase (1-18:0, 2-16:1, 3-18:0), lipid particle (EC 3.1.1.-, 3.1.1.3), encoded by LDH1 or TGL4 or TGL3 or TGL5. PMID 22345606.
- triglyceride (1-18:0, 2-16:1, 3-18:1) + H2O => H+ + oleate + diglyceride (1-18:0, 2-16:1) in the lipid particle. TAG lipase (1-18:0, 2-16:1, 3-18:1), lipid particle (EC 3.1.1.-, 3.1.1.3), encoded by LDH1 or TGL4 or TGL3 or TGL5. PMID 22345606.
- triglyceride (1-18:1, 2-16:1, 3-16:0) + H2O => H+ + palmitate + diglyceride (1-18:1, 2-16:1) in the lipid particle. TAG lipase (1-18:1, 2-16:1, 3-16:0), lipid particle (EC 3.1.1.-, 3.1.1.3), encoded by LDH1 or TGL4 or TGL3 or TGL5. PMID 22345606.
- triglyceride (1-18:1, 2-16:1, 3-16:1) + H2O => H+ + palmitoleate + diglyceride (1-18:1, 2-16:1) in the lipid particle. TAG lipase (1-18:1, 2-16:1, 3-16:1), lipid particle (EC 3.1.1.-, 3.1.1.3), encoded by LDH1 or TGL4 or TGL3 or TGL5. PMID 22345606.
- triglyceride (1-18:1, 2-16:1, 3-18:0) + H2O => H+ + stearate + diglyceride (1-18:1, 2-16:1) in the lipid particle. TAG lipase (1-18:1, 2-16:1, 3-18:0), lipid particle (EC 3.1.1.-, 3.1.1.3), encoded by LDH1 or TGL4 or TGL3 or TGL5. PMID 22345606.
- triglyceride (1-18:1, 2-16:1, 3-18:1) + H2O => H+ + oleate + diglyceride (1-18:1, 2-16:1) in the lipid particle. TAG lipase (1-18:1, 2-16:1, 3-18:1), lipid particle (EC 3.1.1.-, 3.1.1.3), encoded by LDH1 or TGL4 or TGL3 or TGL5. PMID 22345606.
- triglyceride (1-16:0, 2-18:1, 3-16:0) + H2O => H+ + palmitate + diglyceride (1-16:0, 2-18:1) in the lipid particle. TAG lipase (1-16:0, 2-18:1, 3-16:0), lipid particle (EC 3.1.1.-, 3.1.1.3), encoded by LDH1 or TGL4 or TGL3 or TGL5. PMID 22345606.
- triglyceride (1-16:0, 2-18:1, 3-16:1) + H2O => H+ + palmitoleate + diglyceride (1-16:0, 2-18:1) in the lipid particle. TAG lipase (1-16:0, 2-18:1, 3-16:1), lipid particle (EC 3.1.1.-, 3.1.1.3), encoded by LDH1 or TGL4 or TGL3 or TGL5. PMID 22345606.
- triglyceride (1-16:0, 2-18:1, 3-18:0) + H2O => H+ + stearate + diglyceride (1-16:0, 2-18:1) in the lipid particle. TAG lipase (1-16:0, 2-18:1, 3-18:0), lipid particle (EC 3.1.1.-, 3.1.1.3), encoded by LDH1 or TGL4 or TGL3 or TGL5. PMID 22345606.
- triglyceride (1-16:0, 2-18:1, 3-18:1) + H2O => H+ + oleate + diglyceride (1-16:0, 2-18:1) in the lipid particle. TAG lipase (1-16:0, 2-18:1, 3-18:1), lipid particle (EC 3.1.1.-, 3.1.1.3), encoded by LDH1 or TGL4 or TGL3 or TGL5. PMID 22345606.
- triglyceride (1-16:1, 2-18:1, 3-16:0) + H2O => H+ + palmitate + diglyceride (1-16:1, 2-18:1) in the lipid particle. TAG lipase (1-16:1, 2-18:1, 3-16:0), lipid particle (EC 3.1.1.-, 3.1.1.3), encoded by LDH1 or TGL4 or TGL3 or TGL5. PMID 22345606.
- triglyceride (1-16:1, 2-18:1, 3-16:1) + H2O => H+ + palmitoleate + diglyceride (1-16:1, 2-18:1) in the lipid particle. TAG lipase (1-16:1, 2-18:1, 3-16:1), lipid particle (EC 3.1.1.-, 3.1.1.3), encoded by LDH1 or TGL4 or TGL3 or TGL5. PMID 22345606.
- triglyceride (1-16:1, 2-18:1, 3-18:0) + H2O => H+ + stearate + diglyceride (1-16:1, 2-18:1) in the lipid particle. TAG lipase (1-16:1, 2-18:1, 3-18:0), lipid particle (EC 3.1.1.-, 3.1.1.3), encoded by LDH1 or TGL4 or TGL3 or TGL5. PMID 22345606.
- triglyceride (1-16:1, 2-18:1, 3-18:1) + H2O => H+ + oleate + diglyceride (1-16:1, 2-18:1) in the lipid particle. TAG lipase (1-16:1, 2-18:1, 3-18:1), lipid particle (EC 3.1.1.-, 3.1.1.3), encoded by LDH1 or TGL4 or TGL3 or TGL5. PMID 22345606.
- triglyceride (1-18:0, 2-18:1, 3-16:0) + H2O => H+ + palmitate + diglyceride (1-18:0, 2-18:1) in the lipid particle. TAG lipase (1-18:0, 2-18:1, 3-16:0), lipid particle (EC 3.1.1.-, 3.1.1.3), encoded by LDH1 or TGL4 or TGL3 or TGL5. PMID 22345606.
- triglyceride (1-18:0, 2-18:1, 3-16:1) + H2O => H+ + palmitoleate + diglyceride (1-18:0, 2-18:1) in the lipid particle. TAG lipase (1-18:0, 2-18:1, 3-16:1), lipid particle (EC 3.1.1.-, 3.1.1.3), encoded by LDH1 or TGL4 or TGL3 or TGL5. PMID 22345606.
- triglyceride (1-18:0, 2-18:1, 3-18:0) + H2O => H+ + stearate + diglyceride (1-18:0, 2-18:1) in the lipid particle. TAG lipase (1-18:0, 2-18:1, 3-18:0), lipid particle (EC 3.1.1.-, 3.1.1.3), encoded by LDH1 or TGL4 or TGL3 or TGL5. PMID 22345606.
- triglyceride (1-18:0, 2-18:1, 3-18:1) + H2O => H+ + oleate + diglyceride (1-18:0, 2-18:1) in the lipid particle. TAG lipase (1-18:0, 2-18:1, 3-18:1), lipid particle (EC 3.1.1.-, 3.1.1.3), encoded by LDH1 or TGL4 or TGL3 or TGL5. PMID 22345606.
- triglyceride (1-18:1, 2-18:1, 3-16:0) + H2O => H+ + palmitate + diglyceride (1-18:1, 2-18:1) in the lipid particle. TAG lipase (1-18:1, 2-18:1, 3-16:0), lipid particle (EC 3.1.1.-, 3.1.1.3), encoded by LDH1 or TGL4 or TGL3 or TGL5. PMID 22345606.
- triglyceride (1-18:1, 2-18:1, 3-16:1) + H2O => H+ + palmitoleate + diglyceride (1-18:1, 2-18:1) in the lipid particle. TAG lipase (1-18:1, 2-18:1, 3-16:1), lipid particle (EC 3.1.1.-, 3.1.1.3), encoded by LDH1 or TGL4 or TGL3 or TGL5. PMID 22345606.
- triglyceride (1-18:1, 2-18:1, 3-18:0) + H2O => H+ + stearate + diglyceride (1-18:1, 2-18:1) in the lipid particle. TAG lipase (1-18:1, 2-18:1, 3-18:0), lipid particle (EC 3.1.1.-, 3.1.1.3), encoded by LDH1 or TGL4 or TGL3 or TGL5. PMID 22345606.
- triglyceride (1-18:1, 2-18:1, 3-18:1) + H2O => H+ + oleate + diglyceride (1-18:1, 2-18:1) in the lipid particle. TAG lipase (1-18:1, 2-18:1, 3-18:1), lipid particle (EC 3.1.1.-, 3.1.1.3), encoded by LDH1 or TGL4 or TGL3 or TGL5. PMID 22345606.
- H2O + 1-monoglyceride (16:0) => H+ + palmitate + glycerol in the lipid particle. MAG lipase (1-16:0), lipid particle (EC 3.1.1.23), encoded by YJU3. PMID 22345606.
- H2O + 1-monoglyceride (16:1) => H+ + palmitoleate + glycerol in the lipid particle. MAG lipase (1-16:1), lipid particle (EC 3.1.1.23), encoded by YJU3. PMID 22345606.
- H2O + 1-monoglyceride (18:0) => H+ + stearate + glycerol in the lipid particle. MAG lipase (1-18:0), lipid particle (EC 3.1.1.23), encoded by YJU3. PMID 22345606.
- H2O + 1-monoglyceride (18:1) => H+ + oleate + glycerol in the lipid particle. MAG lipase (1-18:1), lipid particle (EC 3.1.1.23), encoded by YJU3. PMID 22345606.
- Acyl-CoA + 1-acyl-sn-glycerol 3-phosphate <=> coenzyme A + 1,2-diacyl-sn-glycerol 3-phosphate in the endoplasmic reticulum. acyl-CoA:sn-glycerol-3-phosphate 1-O-acyltransferase (EC 2.3.1.51), encoded by ICT1 or LOA1. added after new annotation (PR #142)
- H2O + glycerol 2-phosphate(2-) => glycerol + phosphate in the cytoplasm. Glycerol-2-phosphate phosphohydrolase (EC 3.1.3.19), no gene assigned. added after the Biolog update (PR #149); rhea:13105;glycerol 2-phosphate(2-)_P Source
- H2O + glycerol 1-phosphate => glycerol + phosphate in the cytoplasm. glycerol-1-phosphate phosphohydrolase, encoded by GPP1 or GPP2. added after the Biolog update (PR #149); glycerol 1-phosphate_P Source
- phosphatidate (1-16:0, 2-16:1) + H2O => phosphate + diglyceride (1-16:0, 2-16:1) + 2 H+ in the vacuolar membrane. PA phosphatase (1-16:0, 2-16:1), vacuolar membrane (EC 3.1.3.4, 3.1.3.81), encoded by DPP1. PMID 22345606. model.S(1658,1044) curated (PR #222)
- H2O + phosphatidate (1-16:0, 2-18:1) => phosphate + diglyceride (1-16:0, 2-18:1) + 2 H+ in the vacuolar membrane. PA phosphatase (1-16:0, 2-18:1), vacuolar membrane (EC 3.1.3.4, 3.1.3.81), encoded by DPP1. PMID 22345606. model.S(1658,1045) curated (PR #222)
- H2O + phosphatidate (1-16:1, 2-16:1) => phosphate + diglyceride (1-16:1, 2-16:1) + 2 H+ in the vacuolar membrane. PA phosphatase (1-16:1, 2-16:1), vacuolar membrane (EC 3.1.3.4, 3.1.3.81), encoded by DPP1. PMID 22345606. model.S(1658,1046) curated (PR #222)
- H2O + phosphatidate (1-16:1, 2-18:1) => phosphate + diglyceride (1-16:1, 2-18:1) + 2 H+ in the vacuolar membrane. PA phosphatase (1-16:1, 2-18:1), vacuolar membrane (EC 3.1.3.4, 3.1.3.81), encoded by DPP1. PMID 22345606. model.S(1658,1047) curated (PR #222)
- H2O + phosphatidate (1-18:0, 2-16:1) => phosphate + diglyceride (1-18:0, 2-16:1) + 2 H+ in the vacuolar membrane. PA phosphatase (1-18:0, 2-16:1), vacuolar membrane (EC 3.1.3.4, 3.1.3.81), encoded by DPP1. PMID 22345606. model.S(1658,1048) curated (PR #222)
- H2O + phosphatidate (1-18:0, 2-18:1) => phosphate + diglyceride (1-18:0, 2-18:1) + 2 H+ in the vacuolar membrane. PA phosphatase (1-18:0, 2-18:1), vacuolar membrane (EC 3.1.3.4, 3.1.3.81), encoded by DPP1. PMID 22345606. model.S(1658,1049) curated (PR #222)
- H2O + phosphatidate (1-18:1, 2-16:1) => phosphate + diglyceride (1-18:1, 2-16:1) + 2 H+ in the vacuolar membrane. PA phosphatase (1-18:1, 2-16:1), vacuolar membrane (EC 3.1.3.4, 3.1.3.81), encoded by DPP1. PMID 22345606. model.S(1658,1050) curated (PR #222)
- H2O + phosphatidate (1-18:1, 2-18:1) => phosphate + diglyceride (1-18:1, 2-18:1) + 2 H+ in the vacuolar membrane. PA phosphatase (1-18:1, 2-18:1), vacuolar membrane (EC 3.1.3.4, 3.1.3.81), encoded by DPP1. PMID 22345606. model.S(1658,1051) curated (PR #222)
- phosphatidate (1-16:0, 2-16:1) + H2O => phosphate + diglyceride (1-16:0, 2-16:1) + 2 H+ in the Golgi membrane. PA phosphatase (1-16:0, 2-16:1), Golgi membrane (EC 3.1.3.-, 3.1.3.4), encoded by LPP1. PMID 22345606. model.S(1640,1052) curated (PR #222)
- H2O + phosphatidate (1-16:0, 2-18:1) => phosphate + diglyceride (1-16:0, 2-18:1) + 2 H+ in the Golgi membrane. PA phosphatase (1-16:0, 2-18:1), Golgi membrane (EC 3.1.3.-, 3.1.3.4), encoded by LPP1. PMID 22345606. model.S(1640,1053) curated (PR #222)
- H2O + phosphatidate (1-16:1, 2-16:1) => phosphate + diglyceride (1-16:1, 2-16:1) + 2 H+ in the Golgi membrane. PA phosphatase (1-16:1, 2-16:1), Golgi membrane (EC 3.1.3.-, 3.1.3.4), encoded by LPP1. PMID 22345606. model.S(1640,1054) curated (PR #222)
- H2O + phosphatidate (1-16:1, 2-18:1) => phosphate + diglyceride (1-16:1, 2-18:1) + 2 H+ in the Golgi membrane. PA phosphatase (1-16:1, 2-18:1), Golgi membrane (EC 3.1.3.-, 3.1.3.4), encoded by LPP1. PMID 22345606. model.S(1640,1055) curated (PR #222)
- H2O + phosphatidate (1-18:0, 2-16:1) => phosphate + diglyceride (1-18:0, 2-16:1) + 2 H+ in the Golgi membrane. PA phosphatase (1-18:0, 2-16:1), Golgi membrane (EC 3.1.3.-, 3.1.3.4), encoded by LPP1. PMID 22345606. model.S(1640,1056) curated (PR #222)
- H2O + phosphatidate (1-18:0, 2-18:1) => phosphate + diglyceride (1-18:0, 2-18:1) + 2 H+ in the Golgi membrane. PA phosphatase (1-18:0, 2-18:1), Golgi membrane (EC 3.1.3.-, 3.1.3.4), encoded by LPP1. PMID 22345606. model.S(1640,1057) curated (PR #222)
- H2O + phosphatidate (1-18:1, 2-16:1) => phosphate + diglyceride (1-18:1, 2-16:1) + 2 H+ in the Golgi membrane. PA phosphatase (1-18:1, 2-16:1), Golgi membrane (EC 3.1.3.-, 3.1.3.4), encoded by LPP1. PMID 22345606. model.S(1640,1058) curated (PR #222)
- H2O + phosphatidate (1-18:1, 2-18:1) => phosphate + diglyceride (1-18:1, 2-18:1) + 2 H+ in the Golgi membrane. PA phosphatase (1-18:1, 2-18:1), Golgi membrane (EC 3.1.3.-, 3.1.3.4), encoded by LPP1. PMID 22345606. model.S(1640,1059) curated (PR #222)
- H2O + 1,2-diacylglycerol 3-diphosphate (1-16:0, 2-16:1) => phosphatidate (1-16:0, 2-16:1) + phosphate + 2 H+ in the vacuolar membrane. DGPP phosphatase (1-16:0, 2-16:1), vacuolar membrane (EC 3.1.3.4, 3.1.3.81), encoded by DPP1. PMID 22345606. model.S(1658,1898) curated (PR #222)
- phosphatidate (1-16:0, 2-16:1) + H+ + ATP <=> ADP + 1,2-diacylglycerol 3-diphosphate (1-16:0, 2-16:1) in the vacuolar membrane. PA kinase (1-16:0, 2-16:1), vacuolar membrane, no gene assigned. model.S(1658,2942) curated (PR #222)
- H2O + 1,2-diacylglycerol 3-diphosphate (1-16:1, 2-16:1) => phosphate + phosphatidate (1-16:1, 2-16:1) + 2 H+ in the vacuolar membrane. DGPP phosphatase (1-16:1, 2-16:1), vacuolar membrane (EC 3.1.3.4, 3.1.3.81), encoded by DPP1. PMID 22345606. model.S(1658,1899) curated (PR #222)
- phosphatidate (1-16:1, 2-16:1) + H+ + ATP <=> ADP + 1,2-diacylglycerol 3-diphosphate (1-16:1, 2-16:1) in the vacuolar membrane. PA kinase (1-16:1, 2-16:1), vacuolar membrane, no gene assigned. model.S(1658,2943) curated (PR #222)
- H2O + 1,2-diacylglycerol 3-diphosphate (1-18:0, 2-16:1) => phosphate + phosphatidate (1-18:0, 2-16:1) + 2 H+ in the vacuolar membrane. DGPP phosphatase (1-18:0, 2-16:1), vacuolar membrane (EC 3.1.3.4, 3.1.3.81), encoded by DPP1. PMID 22345606. model.S(1658,1900) curated (PR #222)
- phosphatidate (1-18:0, 2-16:1) + H+ + ATP <=> ADP + 1,2-diacylglycerol 3-diphosphate (1-18:0, 2-16:1) in the vacuolar membrane. PA kinase (1-18:0, 2-16:1), vacuolar membrane, no gene assigned. model.S(1658,2944) curated (PR #222)
- H2O + 1,2-diacylglycerol 3-diphosphate (1-18:1, 2-16:1) => phosphate + phosphatidate (1-18:1, 2-16:1) + 2 H+ in the vacuolar membrane. DGPP phosphatase (1-18:1, 2-16:1), vacuolar membrane (EC 3.1.3.4, 3.1.3.81), encoded by DPP1. PMID 22345606. model.S(1658,1901) curated (PR #222)
- phosphatidate (1-18:1, 2-16:1) + H+ + ATP <=> ADP + 1,2-diacylglycerol 3-diphosphate (1-18:1, 2-16:1) in the vacuolar membrane. PA kinase (1-18:1, 2-16:1), vacuolar membrane, no gene assigned. model.S(1658,2945) curated (PR #222)
- H2O + 1,2-diacylglycerol 3-diphosphate (1-16:0, 2-18:1) => phosphate + phosphatidate (1-16:0, 2-18:1) + 2 H+ in the vacuolar membrane. DGPP phosphatase (1-16:0, 2-18:1), vacuolar membrane (EC 3.1.3.4, 3.1.3.81), encoded by DPP1. PMID 22345606. model.S(1658,1902) curated (PR #222)
- phosphatidate (1-16:0, 2-18:1) + H+ + ATP <=> ADP + 1,2-diacylglycerol 3-diphosphate (1-16:0, 2-18:1) in the vacuolar membrane. PA kinase (1-16:0, 2-18:1), vacuolar membrane, no gene assigned. model.S(1658,2946) curated (PR #222)
- H2O + 1,2-diacylglycerol 3-diphosphate (1-16:1, 2-18:1) => phosphate + phosphatidate (1-16:1, 2-18:1) + 2 H+ in the vacuolar membrane. DGPP phosphatase (1-16:1, 2-18:1), vacuolar membrane (EC 3.1.3.4, 3.1.3.81), encoded by DPP1. PMID 22345606. model.S(1658,1903) curated (PR #222)
- phosphatidate (1-16:1, 2-18:1) + H+ + ATP <=> ADP + 1,2-diacylglycerol 3-diphosphate (1-16:1, 2-18:1) in the vacuolar membrane. PA kinase (1-16:1, 2-18:1), vacuolar membrane, no gene assigned. model.S(1658,2947) curated (PR #222)
- H2O + 1,2-diacylglycerol 3-diphosphate (1-18:0, 2-18:1) => phosphate + phosphatidate (1-18:0, 2-18:1) + 2 H+ in the vacuolar membrane. DGPP phosphatase (1-18:0, 2-18:1), vacuolar membrane (EC 3.1.3.4, 3.1.3.81), encoded by DPP1. PMID 22345606. model.S(1658,1904) curated (PR #222)
- phosphatidate (1-18:0, 2-18:1) + H+ + ATP <=> ADP + 1,2-diacylglycerol 3-diphosphate (1-18:0, 2-18:1) in the vacuolar membrane. PA kinase (1-18:0, 2-18:1), vacuolar membrane, no gene assigned. model.S(1658,2948) curated (PR #222)
- H2O + 1,2-diacylglycerol 3-diphosphate (1-18:1, 2-18:1) => phosphate + phosphatidate (1-18:1, 2-18:1) + 2 H+ in the vacuolar membrane. DGPP phosphatase (1-18:1, 2-18:1), vacuolar membrane (EC 3.1.3.4, 3.1.3.81), encoded by DPP1. PMID 22345606. model.S(1658,1905) curated (PR #222)
- phosphatidate (1-18:1, 2-18:1) + H+ + ATP <=> ADP + 1,2-diacylglycerol 3-diphosphate (1-18:1, 2-18:1) in the vacuolar membrane. PA kinase (1-18:1, 2-18:1), vacuolar membrane, no gene assigned. model.S(1658,2949) curated (PR #222)
- H2O + 1,2-diacylglycerol 3-diphosphate (1-16:0, 2-16:1) => phosphatidate (1-16:0, 2-16:1) + phosphate + 2 H+ in the Golgi membrane. DGPP phosphatase (1-16:0, 2-16:1), Golgi membrane (EC 3.1.3.-, 3.1.3.4), encoded by LPP1. PMID 22345606. model.S(1640,1906) curated (PR #222)
- phosphatidate (1-16:0, 2-16:1) + H+ + ATP <=> ADP + 1,2-diacylglycerol 3-diphosphate (1-16:0, 2-16:1) in the Golgi membrane. PA kinase (1-16:0, 2-16:1), Golgi membrane, no gene assigned. model.S(1640,2934) curated (PR #222)
- H2O + 1,2-diacylglycerol 3-diphosphate (1-16:1, 2-16:1) => phosphate + phosphatidate (1-16:1, 2-16:1) + 2 H+ in the Golgi membrane. DGPP phosphatase (1-16:1, 2-16:1), Golgi membrane (EC 3.1.3.-, 3.1.3.4), encoded by LPP1. PMID 22345606. model.S(1640,1907) curated (PR #222)
- phosphatidate (1-16:1, 2-16:1) + H+ + ATP <=> ADP + 1,2-diacylglycerol 3-diphosphate (1-16:1, 2-16:1) in the Golgi membrane. PA kinase (1-16:1, 2-16:1), Golgi membrane, no gene assigned. model.S(1640,2935) curated (PR #222)
- H2O + 1,2-diacylglycerol 3-diphosphate (1-18:0, 2-16:1) => phosphate + phosphatidate (1-18:0, 2-16:1) + 2 H+ in the Golgi membrane. DGPP phosphatase (1-18:0, 2-16:1), Golgi membrane (EC 3.1.3.-, 3.1.3.4), encoded by LPP1. PMID 22345606. model.S(1640,1908) curated (PR #222)
- phosphatidate (1-18:0, 2-16:1) + H+ + ATP <=> ADP + 1,2-diacylglycerol 3-diphosphate (1-18:0, 2-16:1) in the Golgi membrane. PA kinase (1-18:0, 2-16:1), Golgi membrane, no gene assigned. model.S(1640,2936) curated (PR #222)
- H2O + 1,2-diacylglycerol 3-diphosphate (1-18:1, 2-16:1) => phosphate + phosphatidate (1-18:1, 2-16:1) + 2 H+ in the Golgi membrane. DGPP phosphatase (1-18:1, 2-16:1), Golgi membrane (EC 3.1.3.-, 3.1.3.4), encoded by LPP1. PMID 22345606. model.S(1640,1909) curated (PR #222)
- phosphatidate (1-18:1, 2-16:1) + H+ + ATP <=> ADP + 1,2-diacylglycerol 3-diphosphate (1-18:1, 2-16:1) in the Golgi membrane. PA kinase (1-18:1, 2-16:1), Golgi membrane, no gene assigned. model.S(1640,2937) curated (PR #222)
- H2O + 1,2-diacylglycerol 3-diphosphate (1-16:0, 2-18:1) => phosphate + phosphatidate (1-16:0, 2-18:1) + 2 H+ in the Golgi membrane. DGPP phosphatase (1-16:0, 2-18:1), Golgi membrane (EC 3.1.3.-, 3.1.3.4), encoded by LPP1. PMID 22345606. model.S(1640,1910) curated (PR #222)
- phosphatidate (1-16:0, 2-18:1) + H+ + ATP <=> ADP + 1,2-diacylglycerol 3-diphosphate (1-16:0, 2-18:1) in the Golgi membrane. PA kinase (1-16:0, 2-18:1), Golgi membrane, no gene assigned. model.S(1640,2938) curated (PR #222)
- H2O + 1,2-diacylglycerol 3-diphosphate (1-16:1, 2-18:1) => phosphate + phosphatidate (1-16:1, 2-18:1) + 2 H+ in the Golgi membrane. DGPP phosphatase (1-16:1, 2-18:1), Golgi membrane (EC 3.1.3.-, 3.1.3.4), encoded by LPP1. PMID 22345606. model.S(1640,1911) curated (PR #222)
- phosphatidate (1-16:1, 2-18:1) + H+ + ATP <=> ADP + 1,2-diacylglycerol 3-diphosphate (1-16:1, 2-18:1) in the Golgi membrane. PA kinase (1-16:1, 2-18:1), Golgi membrane, no gene assigned. model.S(1640,2939) curated (PR #222)
- H2O + 1,2-diacylglycerol 3-diphosphate (1-18:0, 2-18:1) => phosphate + phosphatidate (1-18:0, 2-18:1) + 2 H+ in the Golgi membrane. DGPP phosphatase (1-18:0, 2-18:1), Golgi membrane (EC 3.1.3.-, 3.1.3.4), encoded by LPP1. PMID 22345606. model.S(1640,1912) curated (PR #222)
- phosphatidate (1-18:0, 2-18:1) + H+ + ATP <=> ADP + 1,2-diacylglycerol 3-diphosphate (1-18:0, 2-18:1) in the Golgi membrane. PA kinase (1-18:0, 2-18:1), Golgi membrane, no gene assigned. model.S(1640,2940) curated (PR #222)
- H2O + 1,2-diacylglycerol 3-diphosphate (1-18:1, 2-18:1) => phosphate + phosphatidate (1-18:1, 2-18:1) + 2 H+ in the Golgi membrane. DGPP phosphatase (1-18:1, 2-18:1), Golgi membrane (EC 3.1.3.-, 3.1.3.4), encoded by LPP1. PMID 22345606. model.S(1640,1913) curated (PR #222)
- phosphatidate (1-18:1, 2-18:1) + H+ + ATP <=> ADP + 1,2-diacylglycerol 3-diphosphate (1-18:1, 2-18:1) in the Golgi membrane. PA kinase (1-18:1, 2-18:1), Golgi membrane, no gene assigned. model.S(1640,2941) curated (PR #222)

Genes: YPR1, GRE3, DAK2, DAK1, GPP2, GPP1, SCT1, GPT2, ALE1, SLC1, TGL4, TGL5, PAH1, DPP1, LPP1, ARE1, ARE2, DGA1, LDH1, TGL3, ATG15, YJU3, ICT1, LOA1